One subsystem of reduced_model_S30 (LewisLabUCSD/iCHO3K), a genome-scale metabolic model of an organism or community that the file does not name: 118 reactions and 561 genes.

- H+ + thiosulfate + hydrogen cyanide ⇌ sulfurous acid + thiocyanate in the mitochondrion. thiosulfate cyanide transsulfurase, encoded by Tst.
- thiosulfate + hydrogen cyanide ⇌ H+ + sulfite + thiocyanate in the mitochondrion. Cyanide sulfurtransferase, mitochondrial (EC 2.8.1.1), encoded by Tst.
- H+ + oxalatosuccinate(3-) ⇌ 2-oxoglutarate + co2 in the cytosol. oxalosuccinate carboxy-lyase (EC 1.1.1.42), encoded by Idh1 or LOC100761102.
- pyruvate + H+ + lipoamide c8h15nos2 → co2 + s-acetyldihydrolipoamide in the mitochondrion. Pyruvate dehydrogenase (lipoamide) (EC 1.2.4.1), encoded by Pdhx and (Pdha1 or LOC100772790) and Pdhb.
- CoA + s-acetyldihydrolipoamide → acetyl-coa + dihydrolipoamide c8h17nos2 in the mitochondrion. Pyruvate dehydrogenase (dihydrolipoamide acetyltransferase) (EC 2.3.1.12, 2.3.1.168), encoded by Dlat.
- succinyl-coa + dihydrolipoamide c8h17nos2 ⇌ CoA + s-succinyldihydrolipoamide in the mitochondrion. Oxoglutarate dehydrogenase (dihydrolipoamide S-succinyltransferase) (EC 2.3.1.61), encoded by Dlst.
- lipoamide c8h15nos2 + 3-carboxy-1-hydroxypropyl-thpp ⇌ thiamine diphosphate + s-succinyldihydrolipoamide in the mitochondrion. 2-oxoglutarate dehydrogenase E1 component (EC 1.2.4.2), encoded by Ogdh or Ogdhl or Dhtkd1.
- H+ + 2-oxoglutarate + thiamine diphosphate → co2 + 3-carboxy-1-hydroxypropyl-thpp in the mitochondrion. 2-oxoglutarate dehydrogenase E1 component (EC 1.2.4.2), encoded by Ogdh or Ogdhl or Dhtkd1.
- NAD+ + isocitrate ⇌ H+ + NADH + oxalatosuccinate(3-) in the mitochondrion. isocitrate dehydrogenase (NAD), encoded by Idh3a and Idh3b and Idh3g.
- H+ + oxalatosuccinate(3-) ⇌ 2-oxoglutarate + co2 in the mitochondrion. oxalosuccinate carboxy-lyase (mitochondrial) (EC 1.1.1.42), encoded by Idh2 or LOC100764431.
- H+ + 2-oxoglutarate + lipoamide c8h15nos2 → co2 + s-succinyldihydrolipoamide in the mitochondrion. 2-oxoglutarate:[dihydrolipoyllysine-residue succinyltransferase]-lipoyllysine 2-oxidoreductase (decarboxylating, acceptor-succinylating) EC:1.2.4.2, encoded by Ogdh.
- NADP+ + isocitrate ⇌ H+ + NADPH + oxalatosuccinate(3-) in the mitochondrion. Isocitrate:NADP+ oxidoreductase (decarboxylating) Citrate cycle (TCA cycle) EC:1.1.1.42, encoded by Idh1 or Idh2.
- citrate → oxaloacetate + acetate in the mitochondrion. Citrate oxaloacetate-lyase ((pro-3S)-CH2COO- -->acetate) Citrate cycle (TCA cycle) EC:4.1.3.6, encoded by Clybl.
- NADP+ + glycerol → H+ + NADPH + d-glyceraldehyde in the mitochondrion. Glyceraldehyde oxidoreductase (NADP), mitochondrial (EC 1.1.1.2, 1.1.1.21, 1.1.1.372), encoded by Akr1a1 or Akr1b1.
- h2o + NAD+ + d-glyceraldehyde → 2 H+ + NADH + d-glycerate in the mitochondrion. Alcohol dehydrogenase (glycerol), mitochondria (EC 1.2.1.3), encoded by LOC100757658 or Aldh2 or Aldh1b1 or Aldh9a1 or Aldh7a1.
- atp c10h12n5o13p3 + d-glycerate → H+ + adp c10h12n5o10p2 + 3-phospho-d-glycerate in the mitochondrion. ATP:(R)-glycerate 3-phosphotransferase Glycine, serine and threonine metabolism EC:2.7.1.31, encoded by Glyctk.
- co2 + itaconate c5h4o4 ⇌ H+ + cis-aconitate in the mitochondrion. Aconitate decarboxylase, encoded by Acod1.
- 4 H+ + h2o + 2-amino-4-hydroxy-6-(erythro-1,2,3-trihydroxypropyl)dihydropteridine triphosphate ⇌ 2,5-diamino-6-(5-triphosphoryl-3,4-trihydroxy-2-oxopentyl)- amino-4-oxopyrimidine in the cytosol. 2-Amino-4-hydroxy-6-(erythro-1,2,3-trihydroxypropyl) dihydropteridine triphosphate 7,8-8,9-dihydrolase, no gene assigned.
- 4 H+ + 2,5-diaminopyrimidine nucleoside triphosphate ⇌ 2,5-diamino-6-(5-triphosphoryl-3,4-trihydroxy-2-oxopentyl)- amino-4-oxopyrimidine in the cytosol. GTP 7,8-8,9-dihydrolase, encoded by Ca5a or Ca5b or LOC100752607 or Ca6 or Ca9 or Ca4 or Ca14 or LOC100761433 or Ca8 or Ca7 or Ca13 or Ca1 or Ca12 or Ca3 or Ca2.
- NAD+ + methanol ⇌ H+ + NADH + formaldehyde in the cytosol. alcohol dehydrogenase (methanol) (EC 1.1.1.244), encoded by LOC100767633 or LOC100756617 or LOC100760081 or LOC100767061 or Adh7 or Adh5 or Adhfe1 or LOC100773005.
- reduced glutathione + formaldehyde ⇌ s-(hydroxymethyl)glutathione(1-) in the cytosol. S-(hydroxymethyl)glutathione synthase, no gene assigned.
- NAD+ + s-(hydroxymethyl)glutathione(1-) ⇌ H+ + NADH + s-formylglutathione in the cytosol. S-(hydroxymethyl)glutathione dehydrogenase, encoded by Adh5.
- h2o + atp c10h12n5o13p3 → H+ + adp c10h12n5o10p2 + phosphate in the peroxisome. ATPase, encoded by Atad1.
- 2 hydrogen peroxide → 2 h2o + o2 in the peroxisome. catalase A, peroxisomal (EC 1.11.1.21, 1.11.1.6), encoded by Cat.
- spermidine + l-lysinium(1+) ⇌ 2 H+ + 1 3 diaminopropane c3h12n2 + deoxyhypusine in the cytosol. Deoxyhypusine Synthase, encoded by Dhps.
- s-adenosyl-l-methionine + dna cytosine ⇌ s-adenosyl-l-homocysteine + dna 5-methylcytosine + H+ in the nucleus. DNA (cytosine-5-)-methyltransferase (EC 2.1.1.37), encoded by LOC100760192 or LOC100751727.
- H+ + NADPH + FAD → NADP+ + FADH2 in the cytosol. flavin reductase (NADPH) (EC 1.5.1.30, 1.5.1.45), encoded by Blvrb or Blvra.
- NADH + 2 ferricytochrome b5 → H+ + NAD+ + 2 ferrocytochrome b5 in the endoplasmic reticulum. NADH:ferricytochrome-b5 oxidoreductase, encoded by LOC100773531 or LOC100752211 or LOC100765093.
- NADPH + 2 ferricytochrome b5 → H+ + NADP+ + 2 ferrocytochrome b5 in the endoplasmic reticulum. NADPH:ferricytochrome-b5 oxidoreductase, encoded by LOC100760537.
- NADP+ + 5alpha-pregnane-3,20-dione ⇌ H+ + NADPH + prgstrn c in the cytosol. Transferred to 1.3.1.30 And 1.3.1.22, encoded by Srd5a1 or Srd5a2 or Srd5a3.
- H+ + NADP+ + 2 reduced ⇌ NADPH + 2 oxidized in the mitochondrion. Ferredoxin:NADP+ Oxidoreductase, encoded by Fdxr.
- gtp c10h12n5o14p3 + 5-Hydroxylysine ⇌ gdp c10h12n5o11p2 + 5-phosphonooxy-l-lysine in the cytosol. GTP:5-Hydroxy-L-Lysine O-Phosphotransferase, encoded by Hykk.
- h2o + lidocaine ⇌ H+ + n,n-diethylglycine + 2,6-dimethylaniline in the extracellular space. Lidocaine amidohydrolase (EC 3.1.1.1), encoded by Ces3 or LOC100759544 or LOC100759838 or LOC100761399 or Ces1 or Ces5a or LOC100763140 or LOC100763617 or LOC100764100 or LOC100764594 or Ces4a or LOC100765081 or LOC100765464 or LOC100765571 or LOC100765753 or LOC100766045 or LOC100766249 or LOC100766339 or LOC100766630 or LOC100769145 or LOC100769250 or LOC100769432 or LOC100769715 or LOC100769732 or LOC100770009 or LOC100770025 or LOC100770294 or LOC100770313 or Amdhd1.
- atp c10h12n5o13p3 + 2 H+ + propionate (n-c3:0) → diphosphate + propinol adenylate in the cytosol. Propanoate:CoA Synthase, encoded by Acss2 or Aacs.
- CoA + propinol adenylate ⇌ amp c10h12n5o7p + 2 H+ + propanoyl-coa in the cytosol. Propinol adenylate:CoA ligase (AMP-forming), encoded by Acss2 or Aacs.
- 2 H+ + atp c10h12n5o13p3 + propionate (n-c3:0) → diphosphate + propinol adenylate in the mitochondrion. Propanoate:CoA Synthase, mitochondrial, encoded by Acss2 or Aacs.
- CoA + propinol adenylate ⇌ 2 H+ + propanoyl-coa + amp c10h12n5o7p in the mitochondrion. Propinol adenylate:CoA ligase (AMP-forming), encoded by Acss2 or Aacs.
- ubiquinone-10 + propanoyl-coa → ubiquinol-10 + acryloyl-coa(4-) in the mitochondrion. Propanoyl Coenzyme A: (Acceptor) 2, 3-Oxidoreductase, encoded by Acadm.
- h2o + inorganic triphosphate → H+ + diphosphate + phosphate in the cytosol. inorganic triphosphatase (EC 3.6.1.25), no gene assigned.
- h2o + diphosphate → H+ + 2 phosphate in the endoplasmic reticulum. inorganic diphosphatase, endoplasmic reticulum (EC 3.6.1.1), encoded by G6pc2 or G6pc3 or G6pc1.
- h2o + diphosphate → H+ + 2 phosphate in the nucleus. inorganic diphosphatase, nuclear (EC 3.6.1.1), encoded by Lhpp.
- hydrogen peroxide + methanol → 2 h2o + formaldehyde in the cytosol. Peroxidase (multiple substrates) (EC 1.11.1.21, 1.11.1.6, 1.11.1.7), encoded by Prdx6 or Epx.
- atp c10h12n5o13p3 + CoA + rtotal c → amp c10h12n5o7p + diphosphate + rtotalcoa c in the cytosol. R group phosphotase 1, no gene assigned.
- atp c10h12n5o13p3 + CoA + r total 3 position → amp c10h12n5o7p + diphosphate + rtotal3coa c in the cytosol. R group phosphotase 3, no gene assigned.
- glycine + succinyl-coa ⇌ CoA + 2-amino-3-oxoadipate in the mitochondrion. Succinyl Coenzyme A:Glycine C-Succinyl-Transferase (Decarboxylating), encoded by Alas1 or Alas2.
- H+ + 2-amino-3-oxoadipate ⇌ co2 + 5-amino-4-oxopentanoate in the mitochondrion. Succinyl Coenzyme A:Glycine C-Succinyl-Transferase (Decarboxylating), encoded by Alas1 or Alas2.
- citrate ⇌ h2o + cis-aconitate(3-); (1z)-prop-1-ene-1,2,3-tricarboxylat in the mitochondrion. citrate hydro-lyase Citrate cycle (TCA cycle) / Glyoxylate and dicarboxylate metabolism EC:4.2.1.4, encoded by Aco2 or Aco1.
- isocitrate ⇌ h2o + cis-aconitate(3-); (1z)-prop-1-ene-1,2,3-tricarboxylat in the mitochondrion. isocitrate hydro-lyase Citrate cycle (TCA cycle) / Glyoxylate and dicarboxylate metabolism EC:4.2.1.3, encoded by Aco2 or Aco1.
- atp c10h12n5o13p3 + 2 H+ + propionate (n-c3:0) → diphosphate + propinol adenylate in the cytosol. Propanoate:CoA ligase (AMP-forming) Propanoate metabolism EC:6.2.1.1 EC:6.2.1.17, encoded by Acss3 or Acss2 or Acss1.
- 2 H+ + atp c10h12n5o13p3 + propionate (n-c3:0) → diphosphate + propinol adenylate in the mitochondrion. Propanoate:CoA ligase (AMP-forming) Propanoate metabolism EC:6.2.1.1 EC:6.2.1.17, encoded by Acss3 or Acss2 or Acss1.
- h2o + lactose-6p ⇌ phosphate + lactose c12h22o11 in the extracellular space. Lactose 6-phosphate galactohydrolase, encoded by Glb1.
- h2o + NAD+ + d-glyceraldehyde → 2 H+ + NADH + d-glycerate in the cytosol. Alcohol dehydrogenase (glycerol), encoded by LOC100757658 or Aldh2 or Aldh1b1 or Aldh9a1 or Aldh7a1.
- atp c10h12n5o13p3 + sedoheptulose 7-phosphate → H+ + adp c10h12n5o10p2 + sedoheptulose 1,7-bisphosphate(4-) in the cytosol. Phosphofructokinase (s7p), encoded by Pfkp or Pfkl or Pfkm.
- sedoheptulose 1,7-bisphosphate(4-) ⇌ dihydroxyacetone phosphate + d-erythrose 4-phosphate in the cytosol. Sedoheptulose 1,7-bisphosphate:D-glyceraldehyde-3-phosphate-lyase, encoded by Aldoa or Aldob or Aldoc.
- Uridine 5'-triphosphate + sedoheptulose 7-phosphate → H+ + udp c9h11n2o12p2 + sedoheptulose 1,7-bisphosphate(4-) in the cytosol. Phosphofructokinase (s7p:UTP), encoded by Pfkp or Pfkl or Pfkm.
- isocitrate + NADP+ ⇌ H+ + NADPH + oxalatosuccinate(3-) in the peroxisome. Isocitrate:NADP+ oxidoreductase (decarboxylating) Citrate cycle (TCA cycle) EC:1.1.1.42, encoded by Idh1 or Idh2.
- H+ + oxalatosuccinate(3-) ⇌ 2-oxoglutarate + co2 in the peroxisome. oxalosuccinate carboxy-lyase (peroxisomal) (EC 1.1.1.42), encoded by Idh1 or LOC100761102.
- h2o + NADP+ + phenylacetaldehyde ⇌ 2 H+ + NADPH + phenylacetic acid in the mitochondrion. Aldehyde:NADP+ oxidoreductase Phenylalanine metabolism EC:1.2.1.5 (EC 1.2.1.19), encoded by Aldh1b1 or Aldh2 or Aldh4a1 or Aldh5a1 or Aldh6a1 or LOC100755596 or LOC100757371 or Aldh1a3.
- h2o + NAD+ + phenylacetaldehyde ⇌ 2 H+ + NADH + phenylacetic acid in the mitochondrion. Aldehyde dehydrogenase (phenylacetaldehyde, NAD) (EC 1.2.1.39, 1.2.1.5), encoded by Aldh1a3 or LOC100755596 or LOC100761706 or LOC100768654 or LOC100757658 or LOC100757371 or LOC100768367 or Aldh7a1 or Aldh9a1 or Aldh3b2 or Aldh1a2 or LOC100756470 or Aldh8a1.
- h2o + galactosylglycerol ⇌ d-galactose + glycerol in the extracellular space. Galactosylglycerol galactohydrolase (EC 3.2.1.22), encoded by Gla.
- h2o + gm1-pool ⇌ d-galactose + gm2-pool in the extracellular space. D-Galactosyl-N-acetyl-D-galactosaminyl-(N-acetylneuraminyl)-D- galactosyl-D-glucosylceramide galactohydrolase EC:3.2.1.23, encoded by Glb1.
- H+ + l-glutamate(1-) + 3-Cyano-L-alanine ⇌ h2o + gamma-glutamyl-beta-cyanoalanine in the extracellular space. (5-Glutamyl)-peptide:amino-acid 5-glutamyltransferase (EC 2.3.2.2), encoded by Ggt1 or Ggt5 or Ggt6 or Ggt7.
- H+ + l-glutamate(1-) + 3-Cyano-L-alanine ⇌ co2 + h2o + gamma-glutamyl-3-aminopropiononitrile in the extracellular space. (5-Glutamyl)-peptide:amino-acid 5-glutamyltransferase (EC 2.3.2.2), encoded by Ggt1 or Ggt5 or Ggt6 or Ggt7.
- h2o + 3-ketolactose ⇌ d-glucose + 3-keto-beta-d-galactose in the extracellular space. 3-Ketolactose galactohydrolase (EC 3.2.1.23), encoded by Glb1.
- h2o + NAD+ + 3,4-dihydroxymandelaldehyde ⇌ 2 H+ + NADH + 3,4-dihydroxymandelate in the mitochondrion. 3,4-Dihydroxymandelaldehyde:NAD+ oxidoreductase Tyrosine metabolism EC:1.2.1.5, encoded by Aldh2 or LOC100757371 or Aldh1b1 or LOC100755596 or Aldh1a3.
- h2o + NADP+ + 3,4-dihydroxymandelaldehyde ⇌ 2 H+ + NADPH + 3,4-dihydroxymandelate in the mitochondrion. 3,4-Dihydroxymandelaldehyde:NADP+ oxidoreductase Tyrosine metabolism EC:1.2.1.5, encoded by LOC100755596 or LOC100757371 or Aldh3b2 or Aldh1a3.
- h2o + NAD+ + 3-methoxy-4-hydroxyphenylacetaldehyde ⇌ 2 H+ + NADH + homovanillate in the mitochondrion. 3-Methoxy-4-hydroxyphenylacetaldehyde:NAD+ oxidoreductase (EC 1.2.1.5), encoded by LOC100755596 or LOC100757371 or Aldh3b2 or Aldh1a3.
- h2o + NADP+ + 3-methoxy-4-hydroxyphenylacetaldehyde ⇌ 2 H+ + NADPH + homovanillate in the mitochondrion. 3-Methoxy-4-hydroxyphenylacetaldehyde:NADP+ oxidoreductase Tyrosine metabolism EC:1.2.1.5, encoded by Aldh2 or LOC100757371 or Aldh1b1 or LOC100755596 or Aldh1a3.
- h2o + NAD+ + 3-methoxy-4-hydroxyphenylglycolaldehyde ⇌ 2 H+ + NADH + 3-methoxy-4-hydroxymandelate in the mitochondrion. 3-Methoxy-4-hydroxyphenylglycolaldehyde:NAD+ oxidoreductase Tyrosine metabolism EC:1.2.1.5, encoded by Aldh2 or LOC100757371 or Aldh1b1 or LOC100755596 or Aldh1a3.
- h2o + NADP+ + 3-methoxy-4-hydroxyphenylglycolaldehyde ⇌ 2 H+ + NADPH + 3-methoxy-4-hydroxymandelate in the mitochondrion. 3-Methoxy-4-hydroxyphenylglycolaldehyde:NADP+ oxidoreductase Tyrosine metabolism EC:1.2.1.5, encoded by Aldh2 or LOC100757371 or Aldh1b1 or LOC100755596 or Aldh1a3.
- h2o + formamidopyrimidine nucleoside triphosphate ⇌ 5 H+ + formate + 2,5-diaminopyrimidine nucleoside triphosphate in the cytosol. Formamidopyrimidine nucleoside triphosphate 7,8-8,9-dihydrolase (EC 3.5.4.16), encoded by Gch1.
- h2o + 3-hydroxyisobutyryl coenzyme a → CoA + H+ + 3-hydroxy-2-methylpropanoate in the mitochondrion. 3-Hydroxy-2-Methylpropanoyl Coenzyme A Hydrolase, encoded by Hibch.
- l-proline + ubiquinol-10 ⇌ 5 H+ + 1-pyrroline-5-carboxylate + ubiquinone-10 in the mitochondrion. L-Proline: (Acceptor) Oxidoreductase, encoded by Prodh.
- atp c10h12n5o13p3 + ribitol → H+ + adp c10h12n5o10p2 + d-ribitol 5-phosphate in the cytosol. D-Ribulokinase, encoded by Fggy.
- NADP+ + l-gulonate ⇌ H+ + NADPH + d-glucuronate in the cytosol. RE0383, encoded by Akr1a1 or Akr1b1.
- H+ + hydrogen peroxide + thiocyanate ⇌ h2o + hypothiocyanite in the cytosol. RE0702, encoded by Lpo.
- H+ + hydrogen peroxide + thiocyanate ⇌ h2o + hypothiocyanite in the extracellular space. RE0702, encoded by Lpo or Epx.
- H+ + NADH + 5alpha-pregnane-3,20-dione ⇌ NAD+ + allopregnanolone in the cytosol. RE2154 (EC 1.1), no gene assigned.
- H+ + NADH + o2 + allopregnanolone → h2o + NAD+ + 21-hydroxyallopregnanolone in the cytosol. RE2155, no gene assigned.
- H+ + hydrogen peroxide + chloride ⇌ h2o + hypochlorous acid in the cytosol. RE2513 (EC 1.11.2.2), encoded by Tpo or Prdx6.
- h2o + gama-cehc-glucuronide ⇌ H+ + d-glucuronate + gama-carboxyethyl-hydroxychroman in the lysosome. RE2541, encoded by Gusb.
- h2o + alpha-cehc-glucuronide ⇌ H+ + d-glucuronate + alpha-Cehc in the lysosome. RE3381, encoded by Gusb.
- H+ + NADPH + ubiquinone-10 → NADP+ + ubiquinol-10 in the cytosol. NAD(P)H quinone dehydrogenase 1, encoded by Txnrd1 or Nqo1.
- H+ + NADH + ubiquinone-10 → NAD+ + ubiquinol-10 in the cytosol. NAD(P)H quinone dehydrogenase 2, encoded by Txnrd1 or Nqo1.
- H+ + lipoamide c8h15nos2 + 2 oxoadipate c6h6o5 → co2 + s-glutaryldihydrolipoamide in the mitochondrion. 2-Oxoadipate:lipoamde 2-oxidoreductase(decarboxylating and acceptor-succinylating) (EC 1.2.4.2), encoded by Ogdh or Ogdhl or Dhtkd1.
- CoA + s-glutaryldihydrolipoamide → dihydrolipoamide c8h17nos2 + glutaryl coenzyme a in the mitochondrion. Glutaryl-CoA:dihydrolipoamide S-succinyltransferase Lysine degradation EC:2.3.1.61, encoded by Dlst.
- h2o + NAD+ + 2-methyl-3-oxopropanoate ⇌ 2 H+ + NADH + methylmalonate in the cytosol. (S)-Methylmalonate semialdehyde:NAD+ oxidoreductase (EC 1.2.1.3), encoded by LOC100757658 or Aldh2 or Aldh1b1 or Aldh9a1 or Aldh7a1.
- h2o + o2 + 2-methyl-3-oxopropanoate → H+ + hydrogen peroxide + methylmalonate in the cytosol. (S)-Methylmalonate semialdehyde:oxygen oxidoreductase (EC 1.2.3.1), encoded by LOC100765484 or LOC113830655.
- h2o + hydroxidodioxidosulfidosulfate(1-) → 2 H+ + sulfate + hydrosulfide in the cytosol. Spontaneous reaction, no gene assigned.
- h2o + [pyruvate dehydrogenase (acetyl-transferring)] phosphate → phosphate + [pyruvate dehydrogenase (acetyl-transferring)] in the cytosol. [Pyruvate Dehydrogenase (Lipoamide)]-Phosphate Phosphohydrolase, encoded by Pdp1 or Pdp2.
- atp c10h12n5o13p3 + [pyruvate dehydrogenase (acetyl-transferring)] → H+ + adp c10h12n5o10p2 + [pyruvate dehydrogenase (acetyl-transferring)] phosphate in the cytosol. ATP:[Pyruvate Dehydrogenase (Lipoamide)] Phosphotransferase, encoded by Pdk4 or Pdk2 or Pdk3 or Pdk1.
- atp c10h12n5o13p3 + protein → adp c10h12n5o10p2 + phosphoprotein in the cytosol. Non-Specific Serine/Threonine Protein Kinase, encoded by Camkk1 or Prkar2b or Map3k14 or Map3k9 or Cdkl3 or Mark4 or Cdkl5 or Camk1g or Dyrk4 or Map4k3 or Clk1 or Prkch or Vrk2 or Map2k3 or Dapk2 or Trio or Mapk9 or Eif2ak2 or Cdk14 or Camk2b or Riok2 or Cdk17 or Wnk1 or Hipk2 or Pkn2 or Map2k4 or Slk or Prkcq or Cdk13 or LOC100756860 or Rock1 or Mast4 or Mapk6 or Tesk2 or Csnk2a2 or Map4k4 or LOC100773612 or Myo3b or Prkaca or Rps6ka6 or Speg or Mark2 or Stk10 or Map3k13 or Nuak1 or Mark3 or Map2k7 or Pak3 or Araf or Mok or Stk17b or Ulk2 or Map3k4 or Mast2 or Eif2ak1 or Nlk or Aurka or Mapkapk5 or Irak3 or Map3k20 or Trpm7 or Map3k1 or LOC100757928 or Srpk1 or Cdc7 or Mast3 or Mknk2 or Mapk1 or Cdkl1 or Vrk1 or Rps6ka5 or Sgk2 or Stk4 or Csnk2a1 or Pak5 or Riok3 or Pim2 or Cdk16 or Stk24 or Mapk3 or Sgk3 or Ripk2 or Ikbkb or Stk3 or Map4k1 or Dmpk or Vrk3 or Aurkc or Dyrk1b or Akt2 or Prkd2 or Mast1 or Cdk6 or Prkag2 or Limk1 or Tgfbr1 or Tesk1 or Mapk8 or Bmpr1a or Map3k8 or Prkar1a or LOC100771767 or LOC100754361 or Hipk3 or Camkk2 or Mak or Mapk14 or Stk38 or Cilk1 or Prpf4b or Ttk or Cert1 or Clk4 or Csnk1a1 or Prkar2a or Mapkapk3 or Acvr2b or Nek4 or Acvr1 or Stk16 or Pask or Stk25 or Prkd3 or Aak1 or Mark1 or Akt3 or Cdk18 or Nek2 or Rps6ka1 or Stk11 or Sgk1 or Trpm6 or Nek6 or Nek9 or Mastl or Acvr2a or Cit or Pkn1 or Cdk2 or Acvr1c or Riok1 or Gtf2f1 or Stk35 or Wnk4 or Prkcg or Map2k2 or Dyrk2 or Pkmyt1 or Eif2ak4 or Ripk3 or Prkcsh or Stk33 or Pak4 or Map3k10 or Pnck or Lats1 or Prkab2 or Raf1 or Prkaa1 or Cdk8 or Dstyk or Dclk1 or Csnk1g2 or Cdk7 or Irak2 or Camk1 or Rock2 or Ern2 or Stk26 or Taok3 or Srpk2 or Map3k7 or Amhr2 or Acvr1b or Nek3 or Rps6kc1 or Cdk9 or Prpf4 or Ripk1 or Nek1 or Map2k5 or LOC100758984 or Cdk15 or LOC100774629 or Cdkl2 or Acvrl1 or Map3k12 or Tssk4 or Pdpk1 or Mink1 or Csnk1d or Mapk4 or Hunk or Akt1 or Plk4 or Map3k6 or Prkacb or Ikbke or Dyrk3 or Map3k21 or Cdc42bpa or Plk2 or Mylk4 or Tlk2 or Cask or Taf1 or Camk2g or Pak1 or LOC100754226 or Chek1 or Taok2 or Lats2 or Csnk1g3 or Nek7 or Uhmk1 or Camk4 or Stk32b or Prkca or Lrrk1 or Tnik or Cdk19 or Cdk20 or Mapk13 or LOC100754771 or Smg1 or Dyrk1a or Braf or Pink1 or Pskh1 or LOC100757073 or LOC100757365 or Pkn3 or Taok1 or Sik3 or Nek8 or Rps6ka4 or Prkaa2 or Tssk3 or Mapkapk2 or Hipk1 or Stk36 or Tgfbr2 or Nuak2 or Prkci or Snrk or Prkcd or Cdk5 or Fastk or Wnk2 or Melk or Stk32c or Ilk or Wee1 or Mapk7 or Prkcb or Plk1 or Cdk12 or Dapk3 or Ulk4 or Map4k2 or Pbk or Mlkl or Stk32a or Bub1 or Map3k2 or Sik2 or Cdk1 or Dclk2 or Prkce or Cdc42bpg or Eif2ak3 or Mos or Map3k11 or Plk3 or Brsk2 or Atr or Rps6kb2 or Clk2 or Ulk1 or Rps6ka3 or Ern1 or Gak or Aurkb or Clk3 or Pak2 or Map3k15 or Mapk15 or Aatk or Limk2 or Camk1d or Ripk4 or LOC100770091 or Chek2 or Prkx or Irak1 or Prkd1 or Srpk3 or Cdk10 or Mapk11 or Bcr or Mapk12 or Prkar1b or Sbk1 or Stk31 or Pik3r4 or Wnk3 or Dapk1 or Nek5 or Map3k5 or Irak4 or Pim3 or Tlk1 or Stk39 or Cdc42bpb or Map3k3 or Bmpr2 or Stk19 or Csnk2b or Cdkl4 or Tssk2 or Stk38l or Tssk1b or Chuk or LOC100766643 or Wee2 or LOC100773089 or Cdk3.
- h2o + phosphoprotein → phosphate + protein in the cytosol. Phosphoprotein Phosphohydrolase, encoded by LOC100761879 or Phlpp2 or Ctdp1 or Ppp2r3a or Ppp2r2c or LOC100760949 or Dusp12 or Phlpp1 or Ssh1 or Ppef1 or Ppm1f or Cdkn3 or Ppm1a or Ppp2cb or Ppp3cb or Ptpmt1 or Dusp16 or Epm2a or Dusp22 or Ppm1g or Ppp6c or Ppp1r3c or Dusp1 or Dusp4 or Ppp3cc or Rpap2 or Styxl1 or Dusp9 or Ppp1r1b or Ilkap or Dusp26 or Ppp1r1a or Ppp2r1b or Ppm1b or Dusp5 or LOC100752571 or Dusp6 or Ssh2 or Dusp10 or Dusp11 or Ctdsp1 or Ctdspl or Dusp15 or Ppp4c or Ppp1r3a or Ppp2r2b or Dusp2 or Dusp23 or Dusp14 or Dusp19 or Ppm1k or Dusp7 or Ppm1m or Ublcp1 or Dusp18 or Ppm1d or Ppp1ca or Ssh3 or Ppm1e or Ctdsp2 or Ppp1r2 or Dusp8 or Dusp28 or Dusp29 or LOC100755361 or Styxl2 or Ppp1cb or Ppp3r1 or Ppp2r2a or Pgam5.
- NADH + 2 ferricytochrome b5 → H+ + NAD+ + 2 ferrocytochrome b5 in the cytosol. NADH:Ferricytochrome-B5 Oxidoreductase, encoded by LOC100773531 or LOC100752211 or LOC100765093.
- 2 H+ + o2 + stearoyl-coa (n-c18:0coa) + 2 ferrocytochrome b5 → 2 h2o + octadecenoyl-coa (n-c18:1coa) + 2 ferricytochrome b5 in the cytosol. Steroyl Coenzyme A, Hydrogen-Donor:Oxygen Oxidoreductase Polyunsaturated Fatty Acid Biosynthesis, encoded by LOC100750890 or Scd5.
- CoA + acetyl adenylate → amp c10h12n5o7p + H+ + acetyl-coa in the cytosol. Acetyl adenylate:CoA ligase (AMP-forming) Pyruvate metabolism EC:6.2.1.1, encoded by Acss2 or Acss1.
- H+ + acetyl-coa + n-acetylneuraminate → CoA + n-acetyl-7-o-acetylneuraminate in the cytosol. sialate O-acetyltransferase, encoded by Casd1.
- h2o + n-acetyl-7-o-acetylneuraminate → 2 H+ + acetate + n-acetylneuraminate in the cytosol. N-Acyl-O-Acetylneuraminate O-Acetylesterase, encoded by Siae.
- atp c10h12n5o13p3 + H+ + acetate → diphosphate + acetyl adenylate in the cytosol. Acetate:CoA ligase (AMP-forming) Pyruvate metabolism EC:6.2.1.1, encoded by Acss2 or Acss1.
- chsterol c + palmitoyl-coa (n-c16:0coa) → CoA + cholesterol-ester-palm in the endoplasmic reticulum. EC:2.3.1.26, encoded by Soat1 or Soat2.
- h2o + cholesterol-ester-palm → H+ + chsterol c + hexadecanoate (n-c16:0) in the endoplasmic reticulum. EC:3.1.1.13, encoded by Lipa or Cel.
- chsterol c + trans-hexadec-2-enoyl-coa → CoA + cholesterol-ester-palmn in the endoplasmic reticulum. EC:2.3.1.26, encoded by Soat1 or Soat2.
- h2o + cholesterol-ester-palmn → H+ + chsterol c + hexadecenoate (n-c16:1) in the endoplasmic reticulum. EC:3.1.1.13, encoded by Lipa or Cel or Soat1 or Soat2.
- chsterol c + stearoyl-coa (n-c18:0coa) → CoA + cholest-5-en-3beta-yl octadecanoate in the endoplasmic reticulum. Sterol O-Acyltransferase, encoded by Soat1 or Soat2.
- h2o + cholest-5-en-3beta-yl octadecanoate → H+ + chsterol c + octadecanoate (n-c18:0) in the endoplasmic reticulum. Sterol Esterase, encoded by Lipa or Cel.
- chsterol c + octadecenoyl-coa (n-c18:1coa) → CoA + cholesterol-ester-ol in the endoplasmic reticulum. EC:2.3.1.26, encoded by Soat1 or Soat2.
- h2o + cholesterol-ester-ol → H+ + chsterol c + octadecenoate (n-c18:1) in the endoplasmic reticulum. EC:3.1.1.13, encoded by Soat1 or Soat2 or Lipa or Cel.
- chsterol c + linoleic coenzyme a → CoA + Cholesteryl linoleate in the endoplasmic reticulum. EC:2.3.1.26, encoded by Soat1 or Soat2.
- h2o + Cholesteryl linoleate → H+ + chsterol c + Linoleic Acid in the endoplasmic reticulum. EC:3.1.1.13, encoded by Soat1 or Soat2 or Lipa or Cel.
- chsterol c + gamma-linolenoyl-coa → CoA + cholesterol-ester-ala in the endoplasmic reticulum. EC:2.3.1.26, encoded by Soat1 or Soat2.
- h2o + cholesterol-ester-ala → H+ + chsterol c + alpha-linolenic acid, c18:3, n-3 in the endoplasmic reticulum. EC:3.1.1.13, encoded by Soat1 or Soat2 or Lipa or Cel.
- chsterol c + gamma-linolenoyl-coa → CoA + cholesterol-ester-gla in the endoplasmic reticulum. EC:2.3.1.26, encoded by Soat1 or Soat2.
- h2o + cholesterol-ester-gla → H+ + chsterol c + gamma-linolenic acid in the endoplasmic reticulum. EC:3.1.1.13, encoded by Soat1 or Soat2 or Lipa or Cel.
- chsterol c + c20:4-coa → CoA + cholesteryl arachidonate, cholesterol-ester (20:4, delta 5,8,11,14) in the endoplasmic reticulum. EC:2.3.1.26, encoded by Soat1 or Soat2.
- h2o + cholesteryl arachidonate, cholesterol-ester (20:4, delta 5,8,11,14) → H+ + chsterol c + arachidonic acid in the endoplasmic reticulum. EC:3.1.1.13, encoded by Soat1 or Soat2 or Lipa or Cel.
- chsterol c + 9-octadecenoyl-coa; cis-9-octadecenoyl-coa → CoA + cholesterol-ester-ol in the endoplasmic reticulum. EC:2.3.1.26, encoded by Soat1 or Soat2.
- h2o + dadp c10h12n5o9p2 + oxidized thioredoxin → adp c10h12n5o10p2 + reduced thioredoxin in the mitochondrion. 2-Deoxyuridine 5-Diphosphate:Oxidized-Thioredoxin 2-Oxidoreductase, encoded by Rrm2b and Rrm1 and Rrm2.
- NADP+ + reduced thioredoxin → H+ + NADPH + oxidized thioredoxin in the mitochondrion. NADPH:Oxidized-Thioredoxin Oxidoreductase, encoded by Txnrd2 or Txnrd1.

Subsystem: UNASSIGNED